CHCC5614 (Chrats-Melkonian/mi_cheese): Histidine metabolism
Organism: an organism or community that the file does not name
9 reactions and 10 genes.
The model file names no subsystems; reactions are grouped by the subsystem or pathway that their identifiers have in BiGG, VMH, KEGG or MetaCyc, so a group may be only a fragment of its pathway.

1. 1-(5-phosphoribosyl)-5-[(5-phosphoribosylamino)methylideneamino)imidazole-4-carboxamide isomerase, EC 5.3.1.16
   1-(5-Phosphoribosyl)-5-[(5-phosphoribosylamino)methylideneamino]imidazole-4-carboxamide ⇌ 5-[(5-phospho-1-deoxyribulos-1-ylamino)methylideneamino]-1-(5-phosphoribosyl)imidazole-4-carboxamide  (cytosol)
   Genes: CHCC5614_ID_51_27

2. Imidazole-glycerol-3-phosphate synthase, EC 4.1.3.-
   L-Glutamine + 5-[(5-phospho-1-deoxyribulos-1-ylamino)methylideneamino]-1-(5-phosphoribosyl)imidazole-4-carboxamide → 5-Amino-1-(5-Phospho-D-ribosyl)imidazole-4-carboxamide + D-erythro-1-(Imidazol-4-yl)glycerol 3-phosphate + L-Glutamate + H+  (cytosol)
   Genes: CHCC5614_ID_51_26 and CHCC5614_ID_51_28

3. Imidazoleglycerol-phosphate dehydratase, EC 4.2.1.19
   D-erythro-1-(Imidazol-4-yl)glycerol 3-phosphate → H2O + 3-(Imidazol-4-yl)-2-oxopropyl phosphate  (cytosol)
   Genes: CHCC5614_ID_51_24

4. Histidinol-phosphate transaminase, EC 2.6.1.9
   L-Glutamate + 3-(Imidazol-4-yl)-2-oxopropyl phosphate → 2-Oxoglutarate + L-Histidinol phosphate  (cytosol)
   Genes: CHCC5614_ID_51_20

5. Histidinol-phosphatase, EC 3.1.3.15
   H2O + L-Histidinol phosphate → L-Histidinol + Phosphate  (cytosol)
   Genes: CHCC5614_ID_51_30

6. Histidinol dehydrogenase, EC 1.1.1.23
   H2O + L-Histidinol + 2 NAD+ → 3 H+ + L-Histidine + 2 NADH  (cytosol)
   Genes: CHCC5614_ID_51_23

7. Phosphoribosylpyrophosphate synthetase, EC 2.7.6.1
   ATP + Alpha-D-Ribose 5-phosphate ⇌ AMP + H+ + 5-Phospho-alpha-D-ribose 1-diphosphate  (cytosol)
   Genes: CHCC5614_ID_27_31

8. ATP phosphoribosyltransferase, EC 2.4.2.17
   ATP + 5-Phospho-alpha-D-ribose 1-diphosphate → Diphosphate + 1-(5-Phosphoribosyl)-ATP  (cytosol)
   Genes: CHCC5614_ID_51_22

9. Phosphoribosyl-ATP pyrophosphatase, EC 3.6.1.31
   H2O + 1-(5-Phosphoribosyl)-ATP → H+ + Diphosphate + 1-(5-Phosphoribosyl)-AMP  (cytosol)
   Genes: CHCC5614_ID_51_29